A KEGG organism pathway
Organism: Poeciliopsis prolifica (blackstripe livebearer) (Eukaryotes > Animals > Fishes > other Teleostei) (part 8 of 13)
The steps and any description are KEGG's general ones. This genome's genes are matched to them by orthology.

Further reactions:
  (S)-Methylmalonate semialdehyde <=> Methylmalonate. Methylmalonate + Hydrogen peroxide <=> (S)-Methylmalonate semialdehyde + Oxygen + H2O (R03871, EC 1.2.3.1). Catalysed by aldehyde oxidase: aox6.
  (S)-Methylmalonate semialdehyde <=> L-3-Aminoisobutanoate. L-3-Aminoisobutanoate + 2-Oxoglutarate <=> (S)-Methylmalonate semialdehyde + L-Glutamate (R04188, EC 2.6.1.22). Catalysed by 4-aminobutyrate aminotransferase / (S)-3-amino-2-methylpropionate transaminase: abat.
  2-Methylpropanoyl-CoA <=> [Dihydrolipoyllysine-residue (2-methylpropanoyl)transferase] S-(2-methylpropanoyl)dihydrolipoyllysine. 2-Methylpropanoyl-CoA + Enzyme N6-(dihydrolipoyl)lysine <=> CoA + [Dihydrolipoyllysine-residue (2-methylpropanoyl)transferase] S-(2-methylpropanoyl)dihydrolipoyllysine (R02662, EC 2.3.1.168). Catalysed by 2-oxoisovalerate dehydrogenase E2 component (dihydrolipoyl transacylase): dbt.
  (9Z,12Z,15Z)-Octadecatrienoic acid <=> Phosphatidylcholine. Phosphatidylcholine + H2O <=> 1-Acyl-sn-glycero-3-phosphocholine + (9Z,12Z,15Z)-Octadecatrienoic acid (R07859, EC 3.1.1.4). Catalysed by secretory phospholipase A2: pla2g12a (129351095), pla2g10 (129352494), pla2g12b (129359748), 129366704, 129367129, proca1 (129369701), 129372978, pla2g1b (129373000), 129374075, pla2g3 (129379824); phospholipase B1, membrane-associated: plb1 (129365595), si:dkey-177p2.18 (129368952), 129375218; cytosolic phospholipase A2: 129363530, pla2g4ab (129371783); calcium-independent phospholipase A2: pla2g6 (129367078); HRAS-like suppressor 3: 129366008, 129377342.
  Phosphatidylcholine <=> Phosphatidate. Phosphatidylcholine + H2O <=> Phosphatidate + Choline (R01310, EC 3.1.4.4). Catalysed by phospholipase D1/2: 129354393, pld1a (129365363), pld2 (129368867); phospholipase D3/4: pld3 (129358739), 129365218.
  Phosphatidylcholine <=> Phosphatidylserine. Phosphatidylcholine + L-Serine <=> Phosphatidylserine + Choline (R07377). Catalysed by phosphatidylserine synthase 1: ptdss1a (129371282), ptdss1b (129375062).
  (9Z,12Z,15Z)-Octadecatrienoic acid <=> Phosphatidylcholine. Phosphatidylcholine + H2O <=> 2-Acyl-sn-glycero-3-phosphocholine + (9Z,12Z,15Z)-Octadecatrienoic acid (R07860, EC 3.1.1.32). Catalysed by HRAS-like suppressor 3: 129366008, 129377342.
  Phenylpyruvate <=> 2-Hydroxyphenylacetate. Phenylpyruvate + Oxygen <=> 2-Hydroxyphenylacetate + CO2 (R01372, EC 1.13.11.27). Catalysed by 4-hydroxyphenylpyruvate dioxygenase: hpda, hpdb.
  Phenylpyruvate <=> 2-Hydroxy-3-phenylpropenoate (R01378, EC 5.3.2.1). Catalysed by phenylpyruvate tautomerase: mif (129362546).
  L-Phenylalanine <=> Phenylpyruvate. L-Phenylalanine + H2O + Oxygen <=> Phenylpyruvate + Ammonia + Hydrogen peroxide (R00689, EC 1.4.3.2). Catalysed by L-amino-acid oxidase: 129351402, il4i1, 129376638.
  Phenylacetic acid <=> Phenylacetaldehyde. Phenylacetaldehyde + NAD+ + H2O <=> Phenylacetic acid + NADH + H+ (R02536, EC 1.2.1.5). Catalysed by aldehyde dehydrogenase (NAD(P)+): aldh3b1, aldh3b4.
  Phenylacetic acid <=> Phenylacetaldehyde. Phenylacetaldehyde + NADP+ + H2O <=> Phenylacetic acid + NADPH + H+ (R02537, EC 1.2.1.5). Catalysed by aldehyde dehydrogenase (NAD(P)+): aldh3b1, aldh3b4.
  3-Fumarylpyruvate <=> Fumarate + Pyruvate. 3-Fumarylpyruvate + H2O <=> Fumarate + Pyruvate (R01085, EC 3.7.1.5). Catalysed by acylpyruvate hydrolase: fahd1 (129363738).
  Gentisate aldehyde <=> 2,5-Dihydroxybenzoate. 2,5-Dihydroxybenzoate + Hydrogen peroxide <=> Gentisate aldehyde + Oxygen + H2O (R02657, EC 1.2.3.1). Catalysed by aldehyde oxidase: aox6.
  L-Phenylalanine <=> Phenethylamine. L-Phenylalanine <=> Phenethylamine + CO2 (R00699, EC 4.1.1.28). Catalysed by aromatic-L-amino-acid/L-tryptophan decarboxylase: ddc.
  L-Phenylalanine <=> L-Tyrosine. Tetrahydrobiopterin + L-Phenylalanine + Oxygen <=> Dihydrobiopterin + L-Tyrosine + H2O (R01795, EC 1.14.16.1). Catalysed by phenylalanine-4-hydroxylase: pah (129351533).
  L-Tyrosine + 3,4-Dihydroxy-L-phenylalanine <=> Dopaquinone. 3,4-Dihydroxy-L-phenylalanine + L-Tyrosine + Oxygen <=> Dopaquinone + 3,4-Dihydroxy-L-phenylalanine + H2O (R02078, EC 1.14.18.1). Catalysed by tyrosinase: tyr, 129368489.
  3-(4-Hydroxyphenyl)pyruvate <=> 2-Hydroxy-3-(4-hydroxyphenyl)propenoate (R03342, EC 5.3.2.1). Catalysed by phenylpyruvate tautomerase: mif.
  4-Hydroxyphenylacetaldehyde <=> 4-Hydroxyphenylacetate. 4-Hydroxyphenylacetaldehyde + NAD+ + H2O <=> 4-Hydroxyphenylacetate + NADH + H+ (R02695, EC 1.2.1.5). Catalysed by aldehyde dehydrogenase (NAD(P)+): aldh3b1, aldh3b4.
  4-Hydroxyphenylacetaldehyde <=> 4-Hydroxyphenylacetate. 4-Hydroxyphenylacetaldehyde + NADP+ + H2O <=> 4-Hydroxyphenylacetate + NADPH + H+ (R02697, EC 1.2.1.5). Catalysed by aldehyde dehydrogenase (NAD(P)+): aldh3b1, aldh3b4.
  Mandelonitrile <=> Prunasin. Prunasin + H2O <=> Mandelonitrile + D-Glucose (R02558, EC 3.2.1.21). Catalysed by beta-glucosidase: gba3 (129373291).
  Prunasin <=> Amygdalin. Prunasin + D-Glucose <=> Amygdalin + H2O (R02985, EC 3.2.1.21). Catalysed by beta-glucosidase: gba3.
  Quercetin <=> Isoquercitrin. Isoquercitrin + H2O <=> Quercetin + beta-D-Glucose (R13065, EC 3.2.1.21). Catalysed by beta-glucosidase: gba3.
  4-Coumaryl alcohol <=> p-Hydroxyphenyl lignin (R04007, EC 1.11.1.7). Catalysed by peroxiredoxin 6: 129361916, prdx6 (129373418).
  Coniferyl alcohol <=> Guaiacyl lignin (R02596, EC 1.11.1.7). Catalysed by peroxiredoxin 6: 129361916, prdx6.
  Sinapyl alcohol <=> Syringyl lignin (R03919, EC 1.11.1.7). Catalysed by peroxiredoxin 6: 129361916, prdx6.
  cis-Aconitate <=> Itaconate. cis-Aconitate <=> Itaconate + CO2 (R02243, EC 4.1.1.6). Catalysed by aconitate decarboxylase: acod1 (129361111), irg1l (129362772).
  Citrate <=> beta-Citryl-L-glutamate. ATP + Citrate + L-Glutamate <=> ADP + Orthophosphate + beta-Citryl-L-glutamate (R10677, EC 6.3.1.17). Catalysed by beta-citrylglutamate/N-acetylaspartylglutamate synthase: rimkla (129372418).
  3-Phospho-D-glyceroyl phosphate <=> 2,3-Bisphospho-D-glycerate (R01662, EC 5.4.2.4). Catalysed by bisphosphoglycerate/phosphoglycerate mutase: bpgm.
  2,3-Bisphospho-D-glycerate <=> 3-Phospho-D-glycerate. 2,3-Bisphospho-D-glycerate + Protein histidine <=> 3-Phospho-D-glycerate + Protein N(tau)-phospho-L-histidine (R01516, EC 5.4.2.11). Catalysed by bisphosphoglycerate/phosphoglycerate mutase: bpgm.
  2,3-Bisphospho-D-glycerate <=> 2-Phospho-D-glycerate. 2,3-Bisphospho-D-glycerate + H2O <=> 2-Phospho-D-glycerate + Orthophosphate (R09532, EC 3.1.3.80). Catalysed by multiple inositol-polyphosphate phosphatase / 2,3-bisphosphoglycerate 3-phosphatase: minpp1b (129352288), 129359936, 129359937.
  D-Ribulose 5-phosphate <=> D-Ribulose. ATP + D-Ribulose <=> ADP + D-Ribulose 5-phosphate (R01526, EC 2.7.1.47). Catalysed by D-ribulokinase: fggy (129361910).
  GTP <=> GMP. GTP + H2O <=> GMP + Diphosphate (R00426, EC 3.6.1.9). Catalysed by ectonucleotide pyrophosphatase/phosphodiesterase family member 1/3: enpp1, 129375795.
  GMP <=> GDP. GDP + H2O <=> GMP + Orthophosphate (R00328, EC 3.6.1.5, 3.6.1.6). Catalysed by apyrase: entpd3, entpd1; ectonucleoside triphosphate diphosphohydrolase 5/6: entpd6 (129355072), entpd5a (129365410), entpd5b (129369063); soluble calcium-activated nucleotidase 1: cant1a (129363760), cant1b (129366806); ectonucleoside triphosphate diphosphohydrolase 4: entpd4 (129372168).
  GDP <=> GTP. GTP + H2O <=> GDP + Orthophosphate (R00335, EC 3.6.1.5). Catalysed by apyrase: entpd3, entpd1.
  Guanosine 3'-diphosphate 5'-triphosphate <=> Guanosine 3',5'-bis(diphosphate). Guanosine 3'-diphosphate 5'-triphosphate + H2O <=> Guanosine 3',5'-bis(diphosphate) + Orthophosphate (R03409, EC 3.6.1.11). Catalysed by exopolyphosphatase: 129355844, 129379985.
  Guanosine 3',5'-bis(diphosphate) <=> GDP. Guanosine 3',5'-bis(diphosphate) + H2O <=> GDP + Diphosphate (R00336, EC 3.1.7.2). Catalysed by guanosine-3',5'-bis(diphosphate) 3'-pyrophosphohydrolase: hddc3 (129354091).
  GDP <=> GTP. GTP + Pyruvate <=> GDP + Phosphoenolpyruvate (R00430, EC 2.7.1.40). Catalysed by pyruvate kinase: pkma, pkmb, pklr.
  GTP <=> 3',5'-Cyclic GMP. GTP <=> 3',5'-Cyclic GMP + Diphosphate (R00434, EC 4.6.1.1, 4.6.1.2). Catalysed by adenylate cyclase 1: 129362301, 129377558; adenylate cyclase 2: adcy2a (129367614), adcy2b (129376322); adenylate cyclase 3: adcy3a (129353749), 129369253; adenylate cyclase 5: adcy5 (129360965); adenylate cyclase 6: 129370281, 129372396; adenylate cyclase 7: adcy7 (129364417); adenylate cyclase 8: si:dkey-206f10.1 (129351152), 129351773, adcy8 (129352689), 129354678; adenylate cyclase 9: 129363211, adcy9a (129367296); guanylate cyclase soluble subunit alpha: gucy1a2 (129359074), gucy1a1 (129367017); guanylate cyclase soluble subunit beta: gucy1b1 (129367018); heat-stable enterotoxin receptor: gucy2ca (129363837), gucy2cb (129377870); guanylate cyclase 2D/E: 129353401; guanylate cyclase 2F: gc2 (129352339), gucy2f (129359223); atrial natriuretic peptide receptor 2: 129366401, 129379582; guanylate cyclase 2G: gucy2g (129368056).
  3',5'-Cyclic GMP <=> GMP. 3',5'-Cyclic GMP + H2O <=> GMP (R01234, EC 3.1.4.17, 3.1.4.35). Catalysed by rod cGMP-specific 3',5'-cyclic phosphodiesterase subunit alpha: 129360472, 129360510; cGMP-inhibited 3',5'-cyclic phosphodiesterase B: pde3b (129364043); dual 3',5'-cyclic-AMP and -GMP phosphodiesterase 11: pde11a (129361434), pde11al (129371550); calcium/calmodulin-dependent 3',5'-cyclic nucleotide phosphodiesterase: 129358148, pde1cb (129361886), pde1a (129379212); rod cGMP-specific 3',5'-cyclic phosphodiesterase subunit beta: pde6b (129366386); cone cGMP-specific 3',5'-cyclic phosphodiesterase subunit alpha': pde6c (129353342); retinal rod rhodopsin-sensitive cGMP 3',5'-cyclic phosphodiesterase subunit delta: pde6d (129354672); retinal rod rhodopsin-sensitive cGMP 3',5'-cyclic phosphodiesterase subunit gamma: 129363135, pde6gb (129367988); retinal cone rhodopsin-sensitive cGMP 3',5'-cyclic phosphodiesterase subunit gamma: 129352166, 129352167, 129356081, 129356082, pde6hb (129363425); high affinity cGMP-specific 3',5'-cyclic phosphodiesterase 9: pde9ac (129359101), si:dkey-219c10.4 (129374589); cGMP-specific 3',5'-cyclic phosphodiesterase: pde5ab (129376909); cGMP-dependent 3',5'-cyclic phosphodiesterase: pde2a (129358726); cAMP and cAMP-inhibited cGMP 3',5'-cyclic phosphodiesterase 10: pde10a (129359735); cGMP-inhibited 3',5'-cyclic phosphodiesterase A: pde3a (129355605), 129359038.
  Guanine <=> GMP. GMP + Diphosphate <=> Guanine + 5-Phospho-alpha-D-ribose 1-diphosphate (R01229, EC 2.4.2.8). Catalysed by hypoxanthine phosphoribosyltransferase: hprt1l (129359767), hprt1 (129362888).
  Xanthine <=> Xanthosine 5'-phosphate. Xanthosine 5'-phosphate + Diphosphate <=> Xanthine + 5-Phospho-alpha-D-ribose 1-diphosphate (R02142, EC 2.4.2.8). Catalysed by hypoxanthine phosphoribosyltransferase: hprt1l, hprt1.
  Xanthosine 5'-phosphate <=> Xanthosine. Xanthosine 5'-phosphate + H2O <=> Xanthosine + Orthophosphate (R02719, EC 3.1.3.5). Catalysed by 5'-nucleotidase: nt5c2a, 129361903, 129365638, 129366363, nt5c2b, nt5c1bb, nt5c1aa, 129377518; 5'-nucleotidase: nt5e.
  Xanthosine <=> Xanthine. Xanthosine + Orthophosphate <=> Xanthine + alpha-D-Ribose 1-phosphate (R02297, EC 2.4.2.1). Catalysed by purine-nucleoside phosphorylase: 129351013, 129355852, pnp6, pnp4a, pnp5b, pnp5a.
  1,7-Dimethylxanthine <=> 1,7-Dimethyluric acid. 1,7-Dimethylxanthine + Oxygen + H2O <=> 1,7-Dimethyluric acid + Hydrogen peroxide (R07977, EC 1.17.3.2). Catalysed by xanthine dehydrogenase/oxidase: 129354677, 129354844.
  dGTP <=> dGMP. dGTP + H2O <=> dGMP + Diphosphate (R01855, EC 3.6.1.-). Catalysed by XTP/dITP diphosphohydrolase: itpa (129369222).
  Deoxyguanosine <=> dGMP. ATP + Deoxyguanosine <=> ADP + dGMP (R01967, EC 2.7.1.113). Catalysed by deoxycitidine/deoxyadenosine/deoxyguanosine kinase: 129370753, dck (129374074); deoxyguanosine kinase: 129372076.
  Deoxyguanosine <=> dGMP. dGMP + H2O <=> Deoxyguanosine + Orthophosphate (R01968, EC 3.1.3.5, 3.1.3.89). Catalysed by 5'-nucleotidase: nt5c2a, 129361903, 129365638, 129366363, nt5c2b, nt5c1bb, nt5c1aa, 129377518; 5'-deoxynucleotidase: hddc2 (129368992); 5'-nucleotidase: nt5e.
  Deoxyguanosine <=> Guanine. Deoxyguanosine + Orthophosphate <=> Guanine + 2-Deoxy-D-ribose 1-phosphate (R01969, EC 2.4.2.1). Catalysed by purine-nucleoside phosphorylase: 129351013, 129355852, pnp6, pnp4a, pnp5b, pnp5a.
  Dihydrofolate <=> Folate. Dihydrofolate + NAD+ <=> Folate + NADH + H+ (R02235, EC 1.5.1.3). Catalysed by dihydrofolate reductase: 129355396, zgc:153031.
  Folate <=> Tetrahydrofolate. Tetrahydrofolate + 2 NAD+ <=> Folate + 2 NADH + 2 H+ (R00937, EC 1.5.1.3). Catalysed by dihydrofolate reductase: 129355396, zgc:153031.
  Tetrahydrofolate <=> 10-Formyltetrahydrofolate. 10-Formyltetrahydrofolate + NADP+ + H2O <=> Tetrahydrofolate + CO2 + NADPH + H+ (R00941, EC 1.5.1.6). Catalysed by formyltetrahydrofolate dehydrogenase: aldh1l1 (129354809), aldh1l2 (129376022).
  5,10-Methylenetetrahydrofolate <=> 5-Methyltetrahydrofolate. 5-Methyltetrahydrofolate + NADP+ <=> 5,10-Methylenetetrahydrofolate + NADPH + H+ (R01224, EC 1.5.1.53). Catalysed by methylenetetrahydrofolate reductase (NADPH): mthfr (129371664).
  Tetrahydrofolate <=> Folinic acid. Folinic acid + L-Glutamate <=> Tetrahydrofolate + N-Formyl-L-glutamate (R03189, EC 2.1.2.5). Catalysed by glutamate formiminotransferase / formiminotetrahydrofolate cyclodeaminase: 129354708.
  Folinic acid <=> 5,10-Methenyltetrahydrofolate. ATP + Folinic acid + H+ <=> ADP + Orthophosphate + 5,10-Methenyltetrahydrofolate (R02301, EC 6.3.3.2). Catalysed by 5-formyltetrahydrofolate cyclo-ligase: mthfs (129368757).
  5,10-Methenyltetrahydrofolate <=> 5-Formiminotetrahydrofolate. 5-Formiminotetrahydrofolate + H+ <=> 5,10-Methenyltetrahydrofolate + Ammonia (R02302, EC 4.3.1.4). Catalysed by glutamate formiminotransferase / formiminotetrahydrofolate cyclodeaminase: 129354708.
  Tetrahydrofolate <=> 10-Formyltetrahydrofolate. L-Methionyl-tRNA + 10-Formyltetrahydrofolate <=> Tetrahydrofolate + N-Formylmethionyl-tRNA (R03940, EC 2.1.2.9). Catalysed by methionyl-tRNA formyltransferase: mtfmt (129353227).
  Tetrahydrofolate <=> 5,10-Methenyltetrahydrofolate. 5'-Phosphoribosylglycinamide + 5,10-Methenyltetrahydrofolate + H2O <=> 5'-Phosphoribosyl-N-formylglycinamide + Tetrahydrofolate (R04326, EC 2.1.2.2). Catalysed by phosphoribosylamine--glycine ligase / phosphoribosylglycinamide formyltransferase / phosphoribosylformylglycinamidine cyclo-ligase: 129353818.
  Folate <=> Tetrahydrofolate. Tetrahydrofolate + 2 NADP+ <=> Folate + 2 NADPH + 2 H+ (R00940, EC 1.5.1.3). Catalysed by dihydrofolate reductase: 129355396, zgc:153031.
  Dihydrofolate <=> Folate. Dihydrofolate + NADP+ <=> Folate + NADPH + H+ (R02236, EC 1.5.1.3). Catalysed by dihydrofolate reductase: 129355396, zgc:153031.
  L-Methionine <=> 4-Methylthio-2-oxobutanoic acid. L-Methionine + H2O + Oxygen <=> 4-Methylthio-2-oxobutanoic acid + Ammonia + Hydrogen peroxide (R00648, EC 1.4.3.2). Catalysed by L-amino-acid oxidase: 129351402, il4i1, 129376638.
  Methanethiol <=> Hydrogen sulfide. Methanethiol + Oxygen + H2O <=> Hydrogen sulfide + Formaldehyde + Hydrogen peroxide (R01851, EC 1.8.3.4). Catalysed by methanethiol oxidase: 129355857, 129380012.
  Thiosulfate <=> Sulfite. Thiosulfate + Cyanide ion <=> Sulfite + Thiocyanate (R01931, EC 2.8.1.1). Catalysed by thiosulfate/3-mercaptopyruvate sulfurtransferase: 129363089, 129363608, 129366824.
  ADP <=> AMP. ADP + H2O <=> AMP + Orthophosphate (R00122, EC 3.6.1.5). Catalysed by apyrase: entpd3, entpd1.
  AMP <=> Adenosine. ATP + Adenosine <=> ADP + AMP (R00185, EC 2.7.1.20). Catalysed by adenosine kinase: 129360077, adkb (129368140).
  Adenosine <=> Adenine. Adenosine + Orthophosphate <=> Adenine + alpha-D-Ribose 1-phosphate (R01561, EC 2.4.2.1). Catalysed by purine-nucleoside phosphorylase: 129351013, 129355852, pnp6, pnp4a, pnp5b, pnp5a; purine-nucleoside/S-methyl-5'-thioadenosine phosphorylase / adenosine deaminase: 129361240, 129379255.
  AMP <=> Adenine. AMP + Diphosphate <=> Adenine + 5-Phospho-alpha-D-ribose 1-diphosphate (R00190, EC 2.4.2.7). Catalysed by adenine phosphoribosyltransferase: aprt (129356541).
  P1,P4-Bis(5'-adenosyl)tetraphosphate <=> ATP. P1,P4-Bis(5'-adenosyl)tetraphosphate + H2O <=> ATP + AMP (R00184, EC 3.6.1.17). Catalysed by bis(5'-nucleosidyl)-tetraphosphatase: nudt2 (129358505).
  ATP <=> AMP. ATP + H2O <=> AMP + Diphosphate (R00087, EC 3.6.1.9). Catalysed by ectonucleotide pyrophosphatase/phosphodiesterase family member 1/3: enpp1, 129375795.
  ATP <=> 3',5'-Cyclic AMP. ATP <=> 3',5'-Cyclic AMP + Diphosphate (R00089, EC 4.6.1.1). Catalysed by adenylate cyclase 1: 129362301, 129377558; adenylate cyclase 2: adcy2a, adcy2b; adenylate cyclase 3: adcy3a, 129369253; adenylate cyclase 5: adcy5; adenylate cyclase 6: 129370281, 129372396; adenylate cyclase 7: adcy7; adenylate cyclase 8: si:dkey-206f10.1, 129351773, adcy8, 129354678; adenylate cyclase 9: 129363211, adcy9a.
  3',5'-Cyclic AMP <=> AMP. 3',5'-Cyclic AMP + H2O <=> AMP (R00191, EC 3.1.4.17, 3.1.4.53). Catalysed by cAMP-specific phosphodiesterase 4: 129352575, pde4ca (129361786), 129361987, pde4a (129363547), pde4d (129366085), pde4ba (129370769), 129376918, pde4cb (129377069); cGMP-inhibited 3',5'-cyclic phosphodiesterase B: pde3b; dual 3',5'-cyclic-AMP and -GMP phosphodiesterase 11: pde11a, pde11al; calcium/calmodulin-dependent 3',5'-cyclic nucleotide phosphodiesterase: 129358148, pde1cb, pde1a; cGMP-dependent 3',5'-cyclic phosphodiesterase: pde2a; high affinity cAMP-specific 3',5'-cyclic phosphodiesterase 7: 129351146, pde7a (129364804); high affinity cAMP-specific and IBMX-insensitive 3',5'-cyclic phosphodiesterase 8: pde8a (129369456), pde8b (129374173); cAMP and cAMP-inhibited cGMP 3',5'-cyclic phosphodiesterase 10: pde10a; cGMP-inhibited 3',5'-cyclic phosphodiesterase A: pde3a, 129359038.
  dATP <=> dADP. dATP + Pyruvate <=> dADP + Phosphoenolpyruvate (R01138, EC 2.7.1.40). Catalysed by pyruvate kinase: pkma, pkmb, pklr.
  dADP <=> dAMP. ATP + dAMP <=> ADP + dADP (R01547, EC 2.7.4.3). Catalysed by adenylate kinase: ak7b, ak8, ak1, 129375394, ak2, ak5, ak4; adenylate kinase: 129355394, 129357374; adenylate/nucleoside-diphosphate kinase: ak9.
  dAMP <=> Deoxyadenosine. dAMP + H2O <=> Deoxyadenosine + Orthophosphate (R02088, EC 3.1.3.5, 3.1.3.89). Catalysed by 5'-nucleotidase: nt5c2a, 129361903, 129365638, 129366363, nt5c2b, nt5c1bb, nt5c1aa, 129377518; 5'-deoxynucleotidase: hddc2; 5'-nucleotidase: nt5e.
  Deoxyadenosine <=> Deoxyinosine. Deoxyadenosine + H2O <=> Deoxyinosine + Ammonia (R02556, EC 3.5.4.4). Catalysed by adenosine deaminase: ada; adenosine deaminase CECR1: 129355774, ada2b, 129364580.
  Deoxyadenosine <=> Adenine. Deoxyadenosine + Orthophosphate <=> Adenine + 2-Deoxy-D-ribose 1-phosphate (R02557, EC 2.4.2.1). Catalysed by purine-nucleoside phosphorylase: 129351013, 129355852, pnp6, pnp4a, pnp5b, pnp5a.
  dAMP <=> Deoxyadenosine. ATP + Deoxyadenosine <=> ADP + dAMP (R02089, EC 2.7.1.76). Catalysed by deoxycitidine/deoxyadenosine/deoxyguanosine kinase: 129370753, dck.
  Sulfite <=> Sulfate. Sulfite + Oxygen + H2O <=> Sulfate + Hydrogen peroxide (R00533, EC 1.8.3.1). Catalysed by sulfite oxidase: suox (129356685).
  Hydrogen sulfide <=> S-Sulfanylglutathione. Hydrogen sulfide + Glutathione + Quinone <=> S-Sulfanylglutathione + Hydroquinone (R11929, EC 1.8.5.8). Catalysed by eukaryotic sulfide quinone oxidoreductase: sqor (129366864).
  S-Sulfanylglutathione <=> Sulfite. S-Sulfanylglutathione + Oxygen + H2O <=> Glutathione + Sulfite (R08678, EC 1.13.11.18). Catalysed by sulfur dioxygenase: 129370827, ethe1 (129370831).
  Cob(I)yrinate a,c diamide <=> Adenosyl cobyrinate a,c diamide. Cob(I)yrinate a,c diamide + ATP <=> Adenosyl cobyrinate a,c diamide + Triphosphate (R05220, EC 2.5.1.17). Catalysed by cob(I)alamin adenosyltransferase: mmab.
  1-(5'-Phosphoribosyl)-5-amino-4-imidazolecarboxamide <=> 5-Amino-4-imidazolecarboxyamide. 1-(5'-Phosphoribosyl)-5-amino-4-imidazolecarboxamide + Diphosphate <=> 5-Amino-4-imidazolecarboxyamide + 5-Phospho-alpha-D-ribose 1-diphosphate (R04378, EC 2.4.2.7). Catalysed by adenine phosphoribosyltransferase: aprt.
  Hypoxanthine <=> Deoxyinosine. Deoxyinosine + Orthophosphate <=> Hypoxanthine + 2-Deoxy-D-ribose 1-phosphate (R02748, EC 2.4.2.1). Catalysed by purine-nucleoside phosphorylase: 129351013, 129355852, pnp6, pnp4a, pnp5b, pnp5a.
  IMP <=> Hypoxanthine. IMP + Diphosphate <=> Hypoxanthine + 5-Phospho-alpha-D-ribose 1-diphosphate (R01132, EC 2.4.2.8). Catalysed by hypoxanthine phosphoribosyltransferase: hprt1l, hprt1.
  IMP <=> GMP. IMP + Ammonia + NADP+ <=> GMP + NADPH + H+ (R01134, EC 1.7.1.7). Catalysed by GMP reductase: gmpr (129374997), gmpr2 (129379397).
  Dimethylallyl diphosphate <=> tRNA containing 6-isopentenyladenosine. Dimethylallyl diphosphate + tRNA adenine <=> Diphosphate + tRNA containing 6-isopentenyladenosine (R01122, EC 2.5.1.75). Catalysed by tRNA dimethylallyltransferase: trit1 (129376305).
  3-Methyl-2-oxobutanoic acid <=> [Dihydrolipoyllysine-residue (2-methylpropanoyl)transferase] S-(2-methylpropanoyl)dihydrolipoyllysine. 3-Methyl-2-oxobutanoic acid + Enzyme N6-(lipoyl)lysine <=> [Dihydrolipoyllysine-residue (2-methylpropanoyl)transferase] S-(2-methylpropanoyl)dihydrolipoyllysine + CO2 (R01701, EC 1.2.4.4). Catalysed by 2-oxoisovalerate dehydrogenase E1 component subunit alpha: bckdha; 2-oxoisovalerate dehydrogenase E1 component subunit beta: bckdhb.
  2-Oxobutanoate <=> 2-(alpha-Hydroxypropyl)thiamine diphosphate. 2-Oxobutanoate + Thiamin diphosphate <=> 2-(alpha-Hydroxypropyl)thiamine diphosphate + CO2 (R10996, EC 1.2.4.4). Catalysed by 2-oxoisovalerate dehydrogenase E1 component subunit alpha: bckdha; 2-oxoisovalerate dehydrogenase E1 component subunit beta: bckdhb.
  2-(alpha-Hydroxypropyl)thiamine diphosphate <=> Enzyme N6-(S-propyldihydrolipoyl)lysine. 2-(alpha-Hydroxypropyl)thiamine diphosphate + Enzyme N6-(lipoyl)lysine <=> Enzyme N6-(S-propyldihydrolipoyl)lysine + Thiamin diphosphate (R10997, EC 1.2.4.4). Catalysed by 2-oxoisovalerate dehydrogenase E1 component subunit alpha: bckdha; 2-oxoisovalerate dehydrogenase E1 component subunit beta: bckdhb.
  (S)-3-Methyl-2-oxopentanoic acid <=> [Dihydrolipoyllysine-residue (2-methylpropanoyl)transferase] S-(2-methylbutanoyl)dihydrolipoyllysine. (S)-3-Methyl-2-oxopentanoic acid + Enzyme N6-(lipoyl)lysine <=> [Dihydrolipoyllysine-residue (2-methylpropanoyl)transferase] S-(2-methylbutanoyl)dihydrolipoyllysine + CO2 (R04225, EC 1.2.4.4). Catalysed by 2-oxoisovalerate dehydrogenase E1 component subunit alpha: bckdha; 2-oxoisovalerate dehydrogenase E1 component subunit beta: bckdhb.
  (S)-2-Methylbutanoyl-CoA <=> [Dihydrolipoyllysine-residue (2-methylpropanoyl)transferase] S-(2-methylbutanoyl)dihydrolipoyllysine. (S)-2-Methylbutanoyl-CoA + Enzyme N6-(dihydrolipoyl)lysine <=> CoA + [Dihydrolipoyllysine-residue (2-methylpropanoyl)transferase] S-(2-methylbutanoyl)dihydrolipoyllysine (R03174, EC 2.3.1.168). Catalysed by 2-oxoisovalerate dehydrogenase E2 component (dihydrolipoyl transacylase): dbt.
  D-Fructose <=> D-Fructose 6-phosphate. ATP + D-Fructose <=> ADP + D-Fructose 6-phosphate (R00760, EC 2.7.1.1). Catalysed by hexokinase: hkdc1, hk1, 129370572, hk2.
  D-Fructose <=> D-Fructose 1-phosphate. ATP + D-Fructose <=> ADP + D-Fructose 1-phosphate (R00866, EC 2.7.1.3). Catalysed by ketohexokinase: 129355167, 129356162.
  D-Fructose 1-phosphate <=> Glycerone phosphate. D-Fructose 1-phosphate <=> Glycerone phosphate + D-Glyceraldehyde (R02568, EC 4.1.2.13). Catalysed by fructose-bisphosphate aldolase, class I: aldob, aldocb, aldoca, aldoab.
  beta-D-Glucose <=> beta-D-Glucose 6-phosphate. ATP + beta-D-Glucose <=> ADP + beta-D-Glucose 6-phosphate (R01600, EC 2.7.1.1, 2.7.1.2). Catalysed by hexokinase: hkdc1, hk1, 129370572, hk2; glucokinase: gck.
  beta-D-Glucose <=> beta-D-Glucose 6-phosphate. beta-D-Glucose + ADP <=> beta-D-Glucose 6-phosphate + AMP (R09086, EC 2.7.1.147). Catalysed by ADP-dependent glucokinase: adpgk, adpgk2.
  alpha-D-Glucose <=> Dextrin. Dextrin + H2O <=> D-Glucose + Dextrin (R01791, EC 3.2.1.3). Catalysed by maltase-glucoamylase: si (129358787).
  alpha-D-Glucose 6-phosphate <=> alpha-D-Glucose. alpha-D-Glucose 6-phosphate + H2O <=> alpha-D-Glucose + Orthophosphate (R01788, EC 3.1.3.9). Catalysed by glucose-6-phosphatase: 129361013, g6pc1a.2 (129368063), g6pc1a.1 (129368064), g6pc3 (129368189).
  (Man)1 (Ser/Thr)1 <=> (GlcNAc)1 (Man)1 (Ser/Thr)1. UDP-N-acetyl-D-glucosamine + G13027 <=> UDP + G13026 (R07619, EC 2.4.1.-). Catalysed by beta-1,2-N-acetylglucosaminyltransferase: pomgnt1 (129378917).
  (GlcNAc)1 (Man)1 (Ser/Thr)1 <=> (GlcNAc)2 (Man)1 (Ser/Thr)1. UDP-N-acetyl-D-glucosamine + G13026 <=> UDP + G13028 (R07621, EC 2.4.1.-). Catalysed by mannosyl alpha-1,6-glycoprotein beta-1,6-N-acetyl-glucosaminyltransferase, isozyme B: mgat5b.
  CTP <=> CMP. CTP + H2O <=> CMP + Diphosphate (R00515, EC 3.6.1.9, 3.6.1.-). Catalysed by ectonucleotide pyrophosphatase/phosphodiesterase family member 1/3: enpp1, 129375795; putative bifunctional nucleoside triphosphate pyrophosphatase / methyltransferase: asmtl (129361458).
  CMP <=> Cytidine. CMP + H2O <=> Cytidine + Orthophosphate (R00511, EC 3.1.3.5, 3.1.3.91). Catalysed by 5'-nucleotidase: nt5c2a, 129361903, 129365638, 129366363, nt5c2b, nt5c1bb, nt5c1aa, 129377518; 5'-nucleotidase: nt5e; 7-methylguanosine nucleotidase: nt5c3a (129370863), 129373901.
  Malonate <=> Malonyl-CoA. ATP + Malonate + CoA <=> AMP + Diphosphate + Malonyl-CoA (R12300, EC 6.2.1.76, 6.2.1.-). Catalysed by malonyl-CoA/methylmalonyl-CoA synthetase: acsf3.
  Uracil <=> Pseudouridine 5'-phosphate. Uracil + D-Ribose 5-phosphate <=> Pseudouridine 5'-phosphate + H2O (R01055, EC 4.2.1.70). Catalysed by pseudouridylate synthase / pseudouridine kinase: zgc:136858 (129360399).
  CMP <=> Cytidine. ATP + Cytidine <=> ADP + CMP (R00513, EC 2.7.1.48). Catalysed by uridine kinase: uck2b (129362007), uckl1a (129370133), uckl1b (129370322), uck1 (129374070), si:ch211-243j20.2 (129375383), uck2a (129379698).
  CMP <=> Cytidine. UTP + Cytidine <=> UDP + CMP (R00516). Catalysed by uridine kinase: uck2b, uckl1a, uckl1b, uck1, si:ch211-243j20.2, uck2a.
  CMP <=> Cytidine. GTP + Cytidine <=> GDP + CMP (R00517, EC 2.7.1.48). Catalysed by uridine kinase: uck2b, uckl1a, uckl1b, uck1, si:ch211-243j20.2, uck2a.
  CMP <=> Cytidine. dATP + Cytidine <=> dADP + CMP (R01548). Catalysed by uridine kinase: uck2b, uckl1a, uckl1b, uck1, si:ch211-243j20.2, uck2a.
  CMP <=> Cytidine. dGTP + Cytidine <=> dGDP + CMP (R02091). Catalysed by uridine kinase: uck2b, uckl1a, uckl1b, uck1, si:ch211-243j20.2, uck2a.
  CMP <=> Cytidine. dCTP + Cytidine <=> dCDP + CMP (R02371). Catalysed by uridine kinase: uck2b, uckl1a, uckl1b, uck1, si:ch211-243j20.2, uck2a.
  CMP <=> Cytidine. dUTP + Cytidine <=> dUDP + CMP (R02372). Catalysed by uridine kinase: uck2b, uckl1a, uckl1b, uck1, si:ch211-243j20.2, uck2a.
  CTP <=> CDP. CTP + H2O <=> CDP + Orthophosphate (R00569, EC 3.6.1.5). Catalysed by apyrase: entpd3, entpd1.
  CDP <=> CMP. ATP + CMP <=> ADP + CDP (R00512, EC 2.7.4.14). Catalysed by UMP-CMP kinase: cmpk1; UMP-CMP kinase 2, mitochondrial: cmpk2.
  CDP <=> CMP. CDP + H2O <=> CMP + Orthophosphate (R00514, EC 3.6.1.5). Catalysed by apyrase: entpd3, entpd1.
  dCTP <=> dCMP. dCTP + H2O <=> dCMP + Diphosphate (R01668, EC 3.6.1.12). Catalysed by dCTP diphosphatase: dctpp1 (129376850).
  UTP <=> UDP. UTP + H2O <=> UDP + Orthophosphate (R00159, EC 3.6.1.5). Catalysed by apyrase: entpd3, entpd1.
  dUDP <=> dUMP. ATP + dUMP <=> ADP + dUDP (R02098, EC 2.7.4.9). Catalysed by dTMP kinase: dtymk.
  L-Lysine + Biotin <=> Biocytin. Biocytin + H2O <=> Biotin + L-Lysine (R01077, EC 3.5.1.12). Catalysed by biotinidase: btd (129378484).
  D-Proline <=> 1-Pyrroline-2-carboxylate. D-Proline + Oxygen <=> 1-Pyrroline-2-carboxylate + Hydrogen peroxide (R02894, EC 1.4.3.3). Catalysed by D-amino-acid oxidase: 129372024.
  Cadaverine <=> 5-Aminopentanal. Cadaverine + H2O + Oxygen <=> 5-Aminopentanal + Ammonia + Hydrogen peroxide (R06740, EC 1.4.3.21). Catalysed by primary-amine oxidase: aoc2 (129363556).
  (S)-2,3,4,5-Tetrahydropyridine-2-carboxylate <=> L-Pipecolate. L-Pipecolate + Oxygen <=> (S)-2,3,4,5-Tetrahydropyridine-2-carboxylate + Hydrogen peroxide (R02204, EC 1.5.3.7). Catalysed by sarcosine oxidase / L-pipecolate oxidase: pipox.
  D-Serine <=> Pyruvate. D-Serine <=> Pyruvate + Ammonia (R00221, EC 4.3.1.18). Catalysed by D-serine ammonia-lyase: zgc:162816 (129361766).
  L-Serine <=> Dehydroalanine. L-Serine <=> Dehydroalanine + H2O (R00590, EC 4.3.1.17). Catalysed by L-serine/L-threonine ammonia-lyase: 129373072, sdsl.
  L-Serine <=> L-Cysteine. L-Serine + Hydrogen sulfide <=> L-Cysteine + H2O (R00891, EC 4.2.1.22). Catalysed by cystathionine beta-synthase: cbsb, 129378644.
  UDP-N-acetyl-alpha-D-glucosamine <=> Chitin. UDP-N-acetyl-alpha-D-glucosamine + Chitin <=> UDP + Chitin (R02335, EC 2.4.1.16). Catalysed by chitin synthase: chs1 (129364121), 129375679, 129375916, 129375924.
  Chitin <=> N-Acetyl-D-glucosamine. Chitin + H2O <=> N-Acetyl-D-glucosamine + Chitin (R01206, EC 3.2.1.14). Catalysed by chitinase: 129358315, chia.1 (129358316), 129370339, 129370340.
  N-Acetyl-D-glucosamine <=> N-Acetyl-D-mannosamine (R01207, EC 5.1.3.8). Catalysed by N-acylglucosamine 2-epimerase: renbp (129371860).
  Chitin <=> Chitobiose. Chitin + H2O <=> Chitobiose + Chitin (R02334, EC 3.2.1.14). Catalysed by chitinase: 129358315, chia.1, 129370339, 129370340.

The pathway described above: Metabolic pathways - Poeciliopsis prolifica (blackstripe livebearer)
KEGG pathway pprl01100
